Biosynthesis of cofactors - Tunturiibacter psychrotolerans
KEGG pathway tpsc01240
Organism: Tunturiibacter psychrotolerans (Prokaryotes > Bacteria > Acidobacteriota > Tunturiibacter)
Derived from the reference map by orthology, which does not show that the pathway is active here.
Only part of this genome's gene assignments is listed here.
Class: Pathway map

## Cobalamin biosynthesis, cobyrinate a,c-diamide => cobalamin (module M00122, complete in this genome)
Step 1: Cob(II)yrinate a,c diamide => Adenosyl cobyrinate a,c diamide. Reaction R12184.
Step 2: Adenosyl cobyrinate a,c diamide => Adenosyl cobyrinate hexaamide. Reaction R05225.
Step 3: Adenosyl cobyrinate hexaamide => Adenosyl cobinamide. ATP + Adenosyl cobyrinate hexaamide + (R)-1-Aminopropan-2-ol <=> ADP + Orthophosphate + Adenosyl cobinamide (R07302, EC 6.3.1.10). Catalysed by adenosylcobinamide-phosphate synthase: cbiB (RBB77_06025).
Step 4: Adenosyl cobinamide => Adenosyl cobinamide phosphate. Adenosyl cobinamide + ATP <=> Adenosyl cobinamide phosphate + ADP (R05221, EC 2.7.1.156). Catalysed by adenosylcobinamide kinase / adenosylcobinamide-phosphate guanylyltransferase: cobU (RBB77_06070). Alternatively: Adenosyl cobinamide + GTP <=> Adenosyl cobinamide phosphate + GDP (R06558, EC 2.7.1.156). Catalysed by adenosylcobinamide kinase / adenosylcobinamide-phosphate guanylyltransferase: cobU.
- Alternative to steps 3-4: Adenosyl cobyrinate hexaamide => Adenosyl cobinamide phosphate. Adenosyl cobyrinate hexaamide + D-1-Aminopropan-2-ol O-phosphate + ATP <=> Adenosyl cobinamide phosphate + ADP + Orthophosphate (R06529, EC 6.3.1.10). Catalysed by adenosylcobinamide-phosphate synthase: cbiB.
Step 5: Adenosyl cobinamide phosphate => Adenosine-GDP-cobinamide. Adenosyl cobinamide phosphate + GTP <=> Adenosine-GDP-cobinamide + Diphosphate (R05222, EC 2.7.7.62). Catalysed by adenosylcobinamide kinase / adenosylcobinamide-phosphate guanylyltransferase: cobU.
Step 6: New starting compound: Dimethylbenzimidazole => N1-(5-Phospho-alpha-D-ribosyl)-5,6-dimethylbenzimidazole. Nicotinate D-ribonucleotide + Dimethylbenzimidazole <=> Nicotinate + N1-(5-Phospho-alpha-D-ribosyl)-5,6-dimethylbenzimidazole + H+ (R04148, EC 2.4.2.21). Catalysed by nicotinate-nucleotide--dimethylbenzimidazole phosphoribosyltransferase: cobT (RBB77_06060).
Step 7: N1-(5-Phospho-alpha-D-ribosyl)-5,6-dimethylbenzimidazole => alpha-Ribazole. Reaction R04594.
Step 8: Adenosine-GDP-cobinamide + alpha-Ribazole => Cobamide coenzyme. Cobamide coenzyme + GMP <=> Adenosine-GDP-cobinamide + alpha-Ribazole (R05223, EC 2.7.8.26). Catalysed by adenosylcobinamide-GDP ribazoletransferase: cobS (RBB77_06055).

## Lipoic acid biosynthesis, plants and bacteria, octanoyl-ACP => dihydrolipoyl-E2/H (module M00881, complete in this genome)
Step 1: Octanoyl-[acp] => [Lipoyl-carrier protein E2]-N6-octanoyl-L-lysine. Octanoyl-[acp] + Lipoyl-carrier protein E2 <=> [Lipoyl-carrier protein E2]-N6-octanoyl-L-lysine + Acyl-carrier protein (R12427, EC 2.3.1.181). Catalysed by lipoyl(octanoyl) transferase: lipB (RBB77_02635).
Step 2: [Lipoyl-carrier protein E2]-N6-octanoyl-L-lysine => Enzyme N6-(dihydrolipoyl)lysine. [Lipoyl-carrier protein E2]-N6-octanoyl-L-lysine + [Fe-S] cluster scaffold protein carrying a [4Fe-4S]2+ cluster + 2 S-Adenosyl-L-methionine + 2 Reduced [2Fe-2S] ferredoxin + 8 H+ <=> Enzyme N6-(dihydrolipoyl)lysine + [Fe-S] cluster scaffold protein + 2 Hydrogen sulfide + 4 Fe2+ + 2 L-Methionine + 2 5'-Deoxyadenosine + 2 Oxidized [2Fe-2S] ferredoxin (R12423, EC 2.8.1.8). Catalysed by lipoyl synthase: lipA (RBB77_01945).
Step 3: From the substrate of step 1: Octanoyl-[acp] => [Glycine cleavage system H]-N6-octanoyl-L-lysine. Octanoyl-[acp] + Glycine cleavage system H <=> [Glycine cleavage system H]-N6-octanoyl-L-lysine + Acyl-carrier protein (R12428, EC 2.3.1.181). Catalysed by lipoyl(octanoyl) transferase: lipB.
Step 4: [Glycine cleavage system H]-N6-octanoyl-L-lysine => Dihydrolipoylprotein. [Glycine cleavage system H]-N6-octanoyl-L-lysine + [Fe-S] cluster scaffold protein carrying a [4Fe-4S]2+ cluster + 2 S-Adenosyl-L-methionine + 2 Reduced [2Fe-2S] ferredoxin + 8 H+ <=> Dihydrolipoylprotein + [Fe-S] cluster scaffold protein + 2 Hydrogen sulfide + 4 Fe2+ + 2 L-Methionine + 2 5'-Deoxyadenosine + 2 Oxidized [2Fe-2S] ferredoxin (R12424, EC 2.8.1.8). Catalysed by lipoyl synthase: lipA.

## Adenine ribonucleotide biosynthesis, IMP => ADP,ATP (module M00049, complete in this genome)
Step 1: IMP => N6-(1,2-Dicarboxyethyl)-AMP. Reaction R01135.
Step 2: N6-(1,2-Dicarboxyethyl)-AMP => AMP. N6-(1,2-Dicarboxyethyl)-AMP <=> Fumarate + AMP (R01083, EC 4.3.2.2). Catalysed by adenylosuccinate lyase: purB (RBB77_16860).
Step 3: AMP => ADP. Reaction R00127 or R00333.
Step 4: ADP => ATP. ATP + NDP <=> ADP + Nucleoside triphosphate (R00331, EC 2.7.4.6). Catalysed by nucleoside-diphosphate kinase: ndk (RBB77_06965).

## Heme biosynthesis, plants and bacteria, glutamate => heme (module M00121, partly present)
Step 1: L-Glutamate => L-Glutamyl-tRNA(Glu). tRNA(Glu) + L-Glutamate + ATP <=> L-Glutamyl-tRNA(Glu) + Diphosphate + AMP (R05578, EC 6.1.1.17). Catalysed by glutamyl-tRNA synthetase: gltX (RBB77_15400).
Step 2: L-Glutamyl-tRNA(Glu) => (S)-4-Amino-5-oxopentanoate. L-Glutamyl-tRNA(Glu) + NADPH + H+ <=> (S)-4-Amino-5-oxopentanoate + tRNA(Glu) + NADP+ (R04109, EC 1.2.1.70). Catalysed by glutamyl-tRNA reductase: hemA (RBB77_11690).
Step 3: (S)-4-Amino-5-oxopentanoate => 5-Aminolevulinate. 5-Aminolevulinate <=> (S)-4-Amino-5-oxopentanoate (R02272, EC 5.4.3.8). Catalysed by glutamate-1-semialdehyde 2,1-aminomutase: hemL (RBB77_04970).
Step 4: 5-Aminolevulinate => Porphobilinogen. 2 5-Aminolevulinate <=> Porphobilinogen + 2 H2O (R00036, EC 4.2.1.24). Catalysed by porphobilinogen synthase: hemB (RBB77_02645).
Step 5: Porphobilinogen => Hydroxymethylbilane. 4 Porphobilinogen + H2O <=> Hydroxymethylbilane + 4 Ammonia (R00084, EC 2.5.1.61). Catalysed by hydroxymethylbilane synthase: hemC (RBB77_11770).
Step 6: Hydroxymethylbilane => Uroporphyrinogen III. Reaction R03165.
Step 7: Uroporphyrinogen III => Coproporphyrinogen III. Uroporphyrinogen III <=> Coproporphyrinogen III + 4 CO2 (R03197, EC 4.1.1.37). Catalysed by uroporphyrinogen decarboxylase: hemE (RBB77_06085).
Step 8: Coproporphyrinogen III => Protoporphyrinogen IX. Reaction R03220 or R06895.
Step 9: Protoporphyrinogen IX => Protoporphyrin. Protoporphyrinogen IX + 3 Oxygen <=> Protoporphyrin + 3 Hydrogen peroxide (R03222, EC 1.3.3.4). Catalysed by protoporphyrinogen/coproporphyrinogen III oxidase: hemG (RBB77_06075).
Step 10: Protoporphyrin => Heme. Reaction R00310.

## Pimeloyl-ACP biosynthesis, BioC-BioH pathway, malonyl-ACP => pimeloyl-ACP (module M00572, partly present)
Step 1: Malonyl-[acyl-carrier protein] => Malonyl-[acp] methyl ester. Reaction R09543.
Step 2: Malonyl-[acp] methyl ester => 3-Ketoglutaryl-[acp] methyl ester. Malonyl-[acp] methyl ester + Malonyl-[acyl-carrier protein] <=> 3-Ketoglutaryl-[acp] methyl ester + CO2 + Acyl-carrier protein (R10115, EC 2.3.1.179). Catalysed by 3-oxoacyl-[acyl-carrier-protein] synthase II: fabF (RBB77_02005), fabF (RBB77_20795).
Step 3: 3-Ketoglutaryl-[acp] methyl ester => 3-Hydroxyglutaryl-[acp] methyl ester. 3-Ketoglutaryl-[acp] methyl ester + NADPH + H+ <=> 3-Hydroxyglutaryl-[acp] methyl ester + NADP+ (R10116, EC 1.1.1.100). Catalysed by 3-oxoacyl-[acyl-carrier protein] reductase: RBB77_02765.
Step 4: 3-Hydroxyglutaryl-[acp] methyl ester => Enoylglutaryl-[acp] methyl ester. 3-Hydroxyglutaryl-[acp] methyl ester <=> Enoylglutaryl-[acp] methyl ester + H2O (R10117, EC 4.2.1.59). Catalysed by 3-hydroxyacyl-[acyl-carrier-protein] dehydratase: fabZ (RBB77_00870).
Step 5: Enoylglutaryl-[acp] methyl ester => Glutaryl-[acp] methyl ester. Reaction R10118.
Step 6: Glutaryl-[acp] methyl ester => 3-Ketopimeloyl-[acp] methyl ester. Glutaryl-[acp] methyl ester + Malonyl-[acyl-carrier protein] <=> 3-Ketopimeloyl-[acp] methyl ester + CO2 + Acyl-carrier protein (R10119, EC 2.3.1.179). Catalysed by 3-oxoacyl-[acyl-carrier-protein] synthase II: fabF.
Step 7: 3-Ketopimeloyl-[acp] methyl ester => 3-Hydroxypimeloyl-[acp] methyl ester. 3-Ketopimeloyl-[acp] methyl ester + NADPH + H+ <=> 3-Hydroxypimeloyl-[acp] methyl ester + NADP+ (R10120, EC 1.1.1.100). Catalysed by 3-oxoacyl-[acyl-carrier protein] reductase: RBB77_02765.
Step 8: 3-Hydroxypimeloyl-[acp] methyl ester => Enoylpimeloyl-[acp] methyl ester. 3-Hydroxypimeloyl-[acp] methyl ester <=> Enoylpimeloyl-[acp] methyl ester + H2O (R10121, EC 4.2.1.59). Catalysed by 3-hydroxyacyl-[acyl-carrier-protein] dehydratase: fabZ.
Step 9: Enoylpimeloyl-[acp] methyl ester => Pimeloyl-[acyl-carrier protein] methyl ester. Reaction R10122.
Step 10: Pimeloyl-[acyl-carrier protein] methyl ester => Pimeloyl-[acyl-carrier protein]. Reaction R09725.

## NAD biosynthesis, aspartate => quinolinate => NAD (module M00115, partly present)
Step 1: L-Aspartate => Iminoaspartate. L-Aspartate + Oxygen <=> Iminoaspartate + Hydrogen peroxide (R00481, EC 1.4.3.16). Catalysed by L-aspartate oxidase: nadB (RBB77_08775).
Step 2: Iminoaspartate => Quinolinate. Quinolinate + 2 H2O + Orthophosphate <=> Iminoaspartate + Glycerone phosphate (R04292, EC 2.5.1.72). Catalysed by quinolinate synthase: nadA (RBB77_08815).
Step 3: Quinolinate => Nicotinate D-ribonucleotide. Nicotinate D-ribonucleotide + Diphosphate + CO2 <=> Quinolinate + 5-Phospho-alpha-D-ribose 1-diphosphate (R03348, EC 2.4.2.19). Catalysed by nicotinate-nucleotide pyrophosphorylase (carboxylating): nadC (RBB77_22935).
Step 4: Nicotinate D-ribonucleotide => Deamino-NAD+. ATP + Nicotinate D-ribonucleotide <=> Diphosphate + Deamino-NAD+ (R03005, EC 2.7.7.18). Catalysed by nicotinate-nucleotide adenylyltransferase: nadD (RBB77_02360).
Step 5: Deamino-NAD+ => NAD+. Reaction R00189 or R00257.

## Pyrimidine ribonucleotide biosynthesis, UMP => UDP/UTP,CDP/CTP (module M00052, partly present)
Step 1: UMP <=> UDP. ATP + UMP <=> ADP + UDP (R00158, EC 2.7.4.22). Catalysed by uridylate kinase: pyrH (RBB77_22205).
Step 2: UDP <=> UTP. ATP + UDP <=> ADP + UTP (R00156, EC 2.7.4.6). Catalysed by nucleoside-diphosphate kinase: ndk.
Step 3: UTP => CTP. Reaction R00571 or R00573.
Step 4: CTP <=> CDP. ATP + CDP <=> ADP + CTP (R00570, EC 2.7.4.6). Catalysed by nucleoside-diphosphate kinase: ndk.

## Thiamine biosynthesis, archaea, AIR (+ NAD+) => TMP/TPP (module M00896, partly present)
Step 1: Glycine + NAD+ => ADP-5-ethyl-4-methylthiazole-2-carboxylate. Reaction R12026.
Step 2: ADP-5-ethyl-4-methylthiazole-2-carboxylate => 2-(2-Carboxy-4-methylthiazol-5-yl)ethyl phosphate. Reaction R10711.
Step 3: New starting compound: Aminoimidazole ribotide => 4-Amino-2-methyl-5-(phosphooxymethyl)pyrimidine. Aminoimidazole ribotide + S-Adenosyl-L-methionine <=> 4-Amino-2-methyl-5-(phosphooxymethyl)pyrimidine + 5'-Deoxyadenosine + L-Methionine + Formate + CO (R03472, EC 4.1.99.17). Catalysed by phosphomethylpyrimidine synthase: thiC (RBB77_10520).
Step 4: 4-Amino-2-methyl-5-(phosphooxymethyl)pyrimidine => 4-Amino-5-hydroxymethyl-2-methylpyrimidine diphosphate. ATP + 4-Amino-2-methyl-5-(phosphooxymethyl)pyrimidine <=> ADP + 4-Amino-5-hydroxymethyl-2-methylpyrimidine diphosphate (R04509, EC 2.7.4.7). Catalysed by hydroxymethylpyrimidine/phosphomethylpyrimidine kinase: thiD (RBB77_13800).
Step 5: 4-Amino-5-hydroxymethyl-2-methylpyrimidine diphosphate + 2-(2-Carboxy-4-methylthiazol-5-yl)ethyl phosphate => Thiamin monophosphate. Reaction R10712.
Step 6: Thiamin monophosphate => Thiamin diphosphate. ATP + Thiamin monophosphate <=> ADP + Thiamin diphosphate (R00617, EC 2.7.4.16). Catalysed by thiamine-monophosphate kinase: thiL (RBB77_19305).

## Further reactions
- Uroporphyrinogen III => Precorrin 2. 2 S-Adenosyl-L-methionine + Uroporphyrinogen III <=> 2 S-Adenosyl-L-homocysteine + Precorrin 2 (R03194, EC 2.1.1.107). Catalysed by uroporphyrin-III C-methyltransferase: cobA (RBB77_10855).
- Cobalt-precorrin 4 => Cobalt-precorrin 5A. Cobalt-precorrin 4 + S-Adenosyl-L-methionine <=> Cobalt-precorrin 5A + S-Adenosyl-L-homocysteine (R05810, EC 2.1.1.271). Catalysed by precorrin-4/cobalt-precorrin-4 C11-methyltransferase: cobM (RBB77_05845).
- Cobyrinate => Cob(II)yrinate a,c diamide. Cobyrinate + 2 L-Glutamine + 2 ATP + 2 H2O <=> Cob(II)yrinate a,c diamide + 2 L-Glutamate + 2 ADP + 2 Orthophosphate (R05815, EC 6.3.5.11). Catalysed by cobyrinic acid a,c-diamide synthase: RBB77_06065.
- (1R,6R)-6-Hydroxy-2-succinylcyclohexa-2,4-diene-1-carboxylate => 2-Succinylbenzoate. 2-Succinylbenzoate + H2O <=> (1R,6R)-6-Hydroxy-2-succinylcyclohexa-2,4-diene-1-carboxylate (R04031, EC 4.2.1.113). Catalysed by o-succinylbenzoate synthase: menC (RBB77_16180).
- Precorrin 4 => Precorrin 5. S-Adenosyl-L-methionine + Precorrin 4 <=> S-Adenosyl-L-homocysteine + Precorrin 5 (R05181, EC 2.1.1.133). Catalysed by precorrin-4/cobalt-precorrin-4 C11-methyltransferase: cobM.
- Precorrin 5 => Precorrin 6X. Precorrin 6X + Acetate + S-Adenosyl-L-homocysteine <=> Precorrin 5 + S-Adenosyl-L-methionine + H2O (R05219, EC 2.1.1.152). Catalysed by precorrin-6A synthase: cobF (RBB77_05855).
- Hydrogenobyrinate => Hydrogenobyrinate a,c diamide. Hydrogenobyrinate + 2 L-Glutamine + 2 ATP + 2 H2O <=> Hydrogenobyrinate a,c diamide + 2 Orthophosphate + 2 L-Glutamate + 2 ADP (R05224, EC 6.3.5.9). Catalysed by cobyrinic acid a,c-diamide synthase: RBB77_06065.
- GTP => 2,5-Diamino-6-(5-phospho-D-ribosylamino)pyrimidin-4(3H)-one. GTP + 4 H2O <=> Formate + 2,5-Diamino-6-(5-phospho-D-ribosylamino)pyrimidin-4(3H)-one + 2 Orthophosphate (R00425, EC 3.5.4.25). Catalysed by GTP cyclohydrolase II: ribA (RBB77_10735); 3,4-dihydroxy 2-butanone 4-phosphate synthase / GTP cyclohydrolase II: ribB (RBB77_15100).
- 2,5-Diamino-6-(5-phospho-D-ribosylamino)pyrimidin-4(3H)-one => 5-Amino-6-(5'-phosphoribosylamino)uracil. 2,5-Diamino-6-(5-phospho-D-ribosylamino)pyrimidin-4(3H)-one + H2O <=> 5-Amino-6-(5'-phosphoribosylamino)uracil + Ammonia (R03459, EC 3.5.4.26). Catalysed by diaminohydroxyphosphoribosylaminopyrimidine deaminase / 5-amino-6-(5-phosphoribosylamino)uracil reductase: ribD (RBB77_17600).
- 5-Amino-6-(5'-phosphoribosylamino)uracil => 5-Amino-6-(5'-phospho-D-ribitylamino)uracil. 5-Amino-6-(5'-phospho-D-ribitylamino)uracil + NADP+ <=> 5-Amino-6-(5'-phosphoribosylamino)uracil + NADPH + H+ (R03458, EC 1.1.1.193). Catalysed by diaminohydroxyphosphoribosylaminopyrimidine deaminase / 5-amino-6-(5-phosphoribosylamino)uracil reductase: ribD.
- D-Ribulose 5-phosphate => L-3,4-Dihydroxybutan-2-one 4-phosphate. D-Ribulose 5-phosphate <=> L-3,4-Dihydroxybutan-2-one 4-phosphate + Formate (R07281, EC 4.1.99.12). Catalysed by 3,4-dihydroxy 2-butanone 4-phosphate synthase / GTP cyclohydrolase II: ribB.
- 5-Amino-6-(1-D-ribitylamino)uracil + L-3,4-Dihydroxybutan-2-one 4-phosphate => 6,7-Dimethyl-8-(D-ribityl)lumazine. 5-Amino-6-(1-D-ribitylamino)uracil + L-3,4-Dihydroxybutan-2-one 4-phosphate <=> 6,7-Dimethyl-8-(D-ribityl)lumazine + 2 H2O + Orthophosphate (R04457, EC 2.5.1.78). Catalysed by 6,7-dimethyl-8-ribityllumazine synthase: ribH (RBB77_07130).
- Demethylmenaquinol => Menaquinol. Demethylmenaquinol + S-Adenosyl-L-methionine <=> Menaquinol + S-Adenosyl-L-homocysteine (R09736, EC 2.1.1.163). Catalysed by demethylmenaquinone methyltransferase / 2-methoxy-6-polyprenyl-1,4-benzoquinol methylase: ubiE (RBB77_08760).
- 2-Methoxy-6-all-trans-polyprenyl-1,4-benzoquinol => 5-Methoxy-2-methyl-3-(all-trans-polyprenyl)benzene-1,4-diol. S-Adenosyl-L-methionine + 2-Methoxy-6-all-trans-polyprenyl-1,4-benzoquinol <=> S-Adenosyl-L-homocysteine + 5-Methoxy-2-methyl-3-(all-trans-polyprenyl)benzene-1,4-diol (R09737, EC 2.1.1.201). Catalysed by demethylmenaquinone methyltransferase / 2-methoxy-6-polyprenyl-1,4-benzoquinol methylase: ubiE.
- Coproporphyrinogen III => Coproporphyrin III. Coproporphyrinogen III + 3 Oxygen <=> Coproporphyrin III + 3 Hydrogen peroxide (R04178, EC 1.3.3.15). Catalysed by protoporphyrinogen/coproporphyrinogen III oxidase: hemG.
- GDP-mannose <=> GDP-L-galactose (R00889, EC 5.1.3.18). Catalysed by GDP-D-mannose 3', 5'-epimerase: RBB77_10115.
- 6-(Hydroxymethyl)-7,8-dihydropterin => Dihydropteroate. 6-(Hydroxymethyl)-7,8-dihydropterin + 4-Aminobenzoate <=> Dihydropteroate + H2O (R03066, EC 2.5.1.15). Catalysed by dihydropteroate synthase: folP (RBB77_01975).
- 6-Hydroxymethyl-7,8-dihydropterin diphosphate => Dihydropteroate. 6-Hydroxymethyl-7,8-dihydropterin diphosphate + 4-Aminobenzoate <=> Diphosphate + Dihydropteroate (R03067, EC 2.5.1.15). Catalysed by dihydropteroate synthase: folP.
- D-Glucose 1-phosphate => UDP-glucose. UTP + D-Glucose 1-phosphate <=> Diphosphate + UDP-glucose (R00289, EC 2.7.7.9). Catalysed by UTP--glucose-1-phosphate uridylyltransferase: galU (RBB77_00580).
- beta-D-Glucuronoside => D-Glucuronate. H2O + beta-D-Glucuronoside <=> D-Glucuronate + Alcohol (R01478, EC 3.2.1.31). Catalysed by beta-glucuronidase: RBB77_13180, RBB77_21645.
- Pyridoxine phosphate => Pyridoxal phosphate. Pyridoxine phosphate + Oxygen <=> Hydrogen peroxide + Pyridoxal phosphate (R00278, EC 1.4.3.5). Catalysed by pyridoxamine 5'-phosphate oxidase: pdxH (RBB77_15815).
- 3-Methyl-2-oxobutanoic acid => 2-Dehydropantoate. 5,10-Methylenetetrahydrofolate + 3-Methyl-2-oxobutanoic acid + H2O <=> Tetrahydrofolate + 2-Dehydropantoate (R01226, EC 2.1.2.11). Catalysed by 3-methyl-2-oxobutanoate hydroxymethyltransferase: panB (RBB77_03050).
- Pantetheine 4'-phosphate => Dephospho-CoA. ATP + Pantetheine 4'-phosphate <=> Diphosphate + Dephospho-CoA (R03035, EC 2.7.7.3). Catalysed by pantetheine-phosphate adenylyltransferase: coaD (RBB77_07925).
- L-Glutamine => Carbamoyl phosphate. 2 ATP + L-Glutamine + HCO3- + H2O <=> 2 ADP + Orthophosphate + L-Glutamate + Carbamoyl phosphate (R00575, EC 6.3.5.5). Catalysed by carbamoyl-phosphate synthase large subunit: carB (RBB77_13605); carbamoyl-phosphate synthase small subunit: carA (RBB77_13600).
- N-Carbamoyl-L-aspartate => (S)-Dihydroorotate. (S)-Dihydroorotate + H2O <=> N-Carbamoyl-L-aspartate (R01993, EC 3.5.2.3). Catalysed by dihydroorotase: RBB77_04680.
- (S)-Dihydroorotate => Orotate. (S)-Dihydroorotate + NAD+ <=> Orotate + H+ + NADH (R01869, EC 1.3.1.14). Catalysed by dihydroorotate dehydrogenase (NAD+) catalytic subunit: RBB77_15715.
- Orotidine 5'-phosphate => UMP. Orotidine 5'-phosphate <=> UMP + CO2 (R00965, EC 4.1.1.23). Catalysed by orotidine-5'-phosphate decarboxylase: pyrF (RBB77_13755).
- 3-[(1-Carboxyvinyl)oxy]benzoate => 6-Amino-6-deoxyfutalosine. S-Adenosyl-L-methionine + 3-[(1-Carboxyvinyl)oxy]benzoate + H2O <=> 6-Amino-6-deoxyfutalosine + L-Methionine + HCO3- (R10667, EC 2.5.1.120). Catalysed by aminodeoxyfutalosine synthase: mqnE (RBB77_10610).
- 6-Amino-6-deoxyfutalosine => Futalosine. 6-Amino-6-deoxyfutalosine + H2O <=> Futalosine + Ammonia (R10695, EC 3.5.4.40). Catalysed by aminodeoxyfutalosine deaminase: add (RBB77_00050).
- (R)-Pantoate + beta-Alanine => Pantothenate. ATP + (R)-Pantoate + beta-Alanine <=> AMP + Diphosphate + Pantothenate (R02473, EC 6.3.2.1). Catalysed by pantoate--beta-alanine ligase: panC (RBB77_03045).
- Dephospho-CoA => CoA. ATP + Dephospho-CoA <=> ADP + CoA (R00130, EC 2.7.1.24). Catalysed by dephospho-CoA kinase: coaE (RBB77_04930).
- GTP => (8S)-3',8-Cyclo-7,8-dihydroguanosine 5'-triphosphate. GTP + S-Adenosyl-L-methionine + Reduced acceptor <=> (8S)-3',8-Cyclo-7,8-dihydroguanosine 5'-triphosphate + 5'-Deoxyadenosine + L-Methionine + Acceptor (R09394, EC 4.1.99.22). Catalysed by GTP 3',8-cyclase: moaA (RBB77_22645).
- (8S)-3',8-Cyclo-7,8-dihydroguanosine 5'-triphosphate => Precursor Z. (8S)-3',8-Cyclo-7,8-dihydroguanosine 5'-triphosphate + H2O <=> Precursor Z + Diphosphate (R11372, EC 4.6.1.17). Catalysed by cyclic pyranopterin monophosphate synthase: moaC (RBB77_20370).
- Tetrahydrofolate => 5,10-Methylenetetrahydrofolate. 5,10-Methylenetetrahydrofolate + Glycine + H2O <=> Tetrahydrofolate + L-Serine (R00945, EC 2.1.2.1). Catalysed by glycine hydroxymethyltransferase: glyA (RBB77_02460).
- D-Ribose 5-phosphate + D-Glyceraldehyde 3-phosphate + L-Glutamine => Pyridoxal phosphate. D-Ribose 5-phosphate + D-Glyceraldehyde 3-phosphate + L-Glutamine <=> Pyridoxal phosphate + L-Glutamate + 3 H2O + Orthophosphate (R10089, EC 4.3.3.6). Catalysed by pyridoxal 5'-phosphate synthase pdxS subunit: pdxS (RBB77_15165); pyridoxal 5'-phosphate synthase pdxT subunit: pdxT (RBB77_15205).
- Heme => Heme O. Heme + H2O + trans,trans-Farnesyl diphosphate <=> Heme O + Diphosphate (R07411, EC 2.5.1.141). Catalysed by heme o synthase: cyoE (RBB77_16355).
- GTP => 7,8-Dihydroneopterin 3'-triphosphate. GTP + H2O <=> 7,8-Dihydroneopterin 3'-triphosphate + Formate (R00424, EC 3.5.4.16). Catalysed by GTP cyclohydrolase IA: folE (RBB77_15960).
- 4-Amino-5-hydroxymethyl-2-methylpyrimidine => 4-Amino-2-methyl-5-(phosphooxymethyl)pyrimidine. ATP + 4-Amino-5-hydroxymethyl-2-methylpyrimidine <=> ADP + 4-Amino-2-methyl-5-(phosphooxymethyl)pyrimidine (R03471, EC 2.7.1.49). Catalysed by hydroxymethylpyrimidine/phosphomethylpyrimidine kinase: thiD.
- Enzyme N6-(dihydrolipoyl)lysine <=> Enzyme N6-(lipoyl)lysine. Enzyme N6-(dihydrolipoyl)lysine + NAD+ <=> Enzyme N6-(lipoyl)lysine + NADH + H+ (R07618, EC 1.8.1.4). Catalysed by dihydrolipoyl dehydrogenase: lpdA (RBB77_02640).
- L-Methionine => S-Adenosyl-L-methionine. Orthophosphate + Diphosphate + S-Adenosyl-L-methionine <=> ATP + L-Methionine + H2O (R00177, EC 2.5.1.6). Catalysed by S-adenosylmethionine synthetase: metK (RBB77_22310).
- Nicotinamide => Nicotinate. Nicotinamide + H2O <=> Nicotinate + Ammonia (R01268, EC 3.5.1.19). Catalysed by nicotinamidase/pyrazinamidase: pncA (RBB77_18390).
- Nicotinate => Nicotinate D-ribonucleotide. Nicotinate D-ribonucleotide + Diphosphate + ADP + Orthophosphate <=> Nicotinate + 5-Phospho-alpha-D-ribose 1-diphosphate + ATP + H2O + H+ (R01724, EC 6.3.4.21). Catalysed by nicotinate phosphoribosyltransferase: pncB (RBB77_15575).
- L-Cysteine => [Enzyme]-S-sulfanylcysteine. [Enzyme]-cysteine + L-Cysteine <=> [Enzyme]-S-sulfanylcysteine + L-Alanine (R07460, EC 2.8.1.7). Catalysed by cysteine desulfurase: RBB77_04425, RBB77_09345.
- Reduced FMN => Dimethylbenzimidazole. Reduced FMN + Oxygen <=> Dimethylbenzimidazole + D-Erythrose 4-phosphate + H2O (R09083, EC 1.13.11.79). Catalysed by 5,6-dimethylbenzimidazole synthase: bluB (RBB77_06035).

## Other genes on the map
- folK (RBB77_02170): 2-amino-4-hydroxy-6-hydroxymethyldihydropteridine diphosphokinase [K00950; EC 2.7.6.3]

## Modules complete in this genome
- Adenine ribonucleotide biosynthesis, IMP => ADP,ATP (M00049)
- Coenzyme A biosynthesis, pantothenate => CoA (M00120)
- Cobalamin biosynthesis, cobyrinate a,c-diamide => cobalamin (M00122)
- Lipoic acid biosynthesis, plants and bacteria, octanoyl-ACP => dihydrolipoyl-E2/H (M00881)
- Pyridoxal phosphate biosynthesis, R5P + glyceraldehyde-3P + glutamine => pyridoxal-P (M00916)
